Nucleotide interconversion in Collinsella aerofaciens ATCC 25986
Subsystem of Collinsella aerofaciens ATCC 25986 (cgj-tang/MAMBO_MCMC_run), a genome-scale metabolic model of Collinsella aerofaciens ATCC 25986. It holds 10 reactions and 5 genes.
The model file names no subsystems; reactions are grouped by the subsystem or pathway that their identifiers have in BiGG, VMH, KEGG or MetaCyc, so a group may be only a fragment of its pathway.

reaction | equation | compartment | EC | gene rule | PMID
ADK10: adenylate kinase (dTTP) | AMP + dTTP <=> ADP + dTDP | cytosol | - | 411903.6.peg.1181 | -
ADK11: adenylate kinase (dUTP) | AMP + dUTP <=> ADP + dUDP | cytosol | - | 411903.6.peg.1181 | -
URIDK3: ATP:dUMP phosphotransferase | ATP + dUMP <=> ADP + dUDP | cytosol | 3.2.1.18 | 0000000.0.peg.1915 | -
ADK5: adenylate kinase (CTP) | AMP + CTP <=> ADP + CDP | cytosol | - | 411903.6.peg.1181 | -
ADK7: adenylate kinase (dATP) | AMP + dATP <=> ADP + dADP | cytosol | - | 411903.6.peg.1181 | -
r0345: ATP:AMP phosphotransferase Purine metabolism EC:2.7.4.11 | ATP + dAMP(2-) <=> ADP + dADP | cytosol | 2.7.4.11 | 0000000.0.peg.1181 | -
ADK8: adenylate kinase (dCTP) | AMP + dCTP <=> ADP + dCDP | cytosol | - | 411903.6.peg.1181 | -
ADK9: adenylate kinase (dGTP) | AMP + dGTP <=> ADP + dGDP | cytosol | - | 411903.6.peg.1181 | -
CYTDK3: ITPcytidine 5-phosphotransferase | Cytidine + ITP(3-) => CMP + H+ + IDP(3-) | cytosol | 2.7.4.14 | 0000000.0.peg.1650 or 0000000.0.peg.1855 | -
UTPATPT: Uridine triphosphate:AMP phosphotransferase | AMP + UTP <=> ADP + UDP | cytosol | 2.7.4.10 | 411903.6.peg.1181 | -

Genes: 411903.6.peg.1181, 0000000.0.peg.1650, 0000000.0.peg.1855, 0000000.0.peg.1915, 0000000.0.peg.1181